BP (cumbof/muODE): (S)-lactate fermentation to propanoate, acetate and hydrogen
Organism: an organism or community that the file does not name
15 reactions and 7 genes.

reaction | equation | compartment | EC | gene rule | PMID
rxn00225_c0: ATP:acetate phosphotransferase | ATP + Acetate <-> ADP + Acetylphosphate | cytosol | 2.7.2.1 | ABXX02000001_1_43 or ABXX02000003_1_101 | -
rxn00173_c0: acetyl-CoA:phosphate acetyltransferase | Phosphate + Acetyl-CoA <-> CoA + Acetylphosphate | cytosol | 2.3.1.8 | ABXX02000003_1_100 | -
rxn00499_c0: (S)-Lactate:NAD+ oxidoreductase | NAD + L-Lactate <-> Pyruvate + H+ + NADH | cytosol | 1.1.1.27 | ABXX02000002_1_123 or ABXX02000004_1_35 | -
rxn00157_c0: Acetyl-CoA:formate C-acetyltransferase | Pyruvate + CoA -> Acetyl-CoA + Formate | cytosol | 2.3.1.54 | ABXX02000003_1_434 | -
rxn00799_c0: (S)-malate hydro-lyase (fumarate-forming) | L-Malate <-> H2O + Fumarate | cytosol | 4.2.1.2 | - | -
rxn08527_c0: fumarate reductase | Fumarate + Menaquinol 8 -> Succinate + Menaquinone 8 | cytosol | 1.3.5.1 | ABXX02000007_1_41 | -
rxn09272_c0: fumarate reductase complex (i.e. FRD, involved in anaerobic respiration, repressed in aerobic respiration) | Succinate + Ubiquinone-8 -> Fumarate + Ubiquinol-8 | cytosol | 1.3.5.1 | ABXX02000007_1_41 | -
rxn08528_c0: fumarate reductase | Fumarate + 2-Demethylmenaquinol 8 -> Succinate + 2-Demethylmenaquinone 8 | cytosol | 1.3.5.1 | ABXX02000007_1_41 | -
rxn09417_c0: Succinic dehydrogenase | Succinate + Ubiquinone-6 -> Fumarate + Ubiquinol-6 | cytosol | 1.3.5.1 | ABXX02000007_1_41 | -
rxn10619_c0: fumarate reductase | Fumarate + Menaquinol6 -> Succinate + Menaquinone6 | cytosol | 1.3.5.1 | ABXX02000007_1_41 | -
rxn13706_c0: succinate dehydrogenase (menaquinol 7:0 proton) | Fumarate [cytosol] + mql7 [extracellular space] <-> Succinate [cytosol] + Menaquinone 7 [extracellular space] | several | 1.3.5.1 | ABXX02000007_1_41 | -
rxn13707_c0: succinate dehydrogenase (methylmenaquinol 7: 0proton) | Fumarate [cytosol] + methymenaquinol 7 [extracellular space] -> Succinate [cytosol] + methylmenaquinone 7 [extracellular space] | several | 1.3.5.1 | ABXX02000007_1_41 | -
rxn00985_c0: ATP:propanoate phosphotransferase | ATP + Propionate <-> ADP + Propionyl phosphate | cytosol | 2.7.2.15, 2.7.2.1 | ABXX02000001_1_43 or ABXX02000003_1_101 | -
rxn02228_c0: 3-Mercaptolactate:NAD+ oxidoreductase | NAD + 3-Mercaptolactate <-> H+ + NADH + Mercaptopyruvate | cytosol | 1.1.1.27 | ABXX02000002_1_123 or ABXX02000004_1_35 | -
rxn04794_c0: propanoyl-CoA:formate C-propanoyltransferase | CoA + 2-Oxobutyrate -> Formate + Propionyl-CoA | cytosol | 2.3.1.54 | ABXX02000003_1_434 | -